Transport reactions in Homo sapiens (part 19 of 20)
Subsystem of blankName (saracardoso/Metabolic_Models), a genome-scale metabolic model of Homo sapiens. It holds 4034 reactions and 586 genes.

- 5-aminolevulinate [cytosol] + 2 H+ [cytosol] => 2 H+ [extracellular] + 5-aminolevulinate [extracellular]. Transport of 5-Amino-4-Oxopentanoate, Proton Symport (EC 3.1.1.4), no gene assigned. PMID 11752223. Closed in the default model.
- H+ [extracellular] + 5-aminolevulinate [extracellular] => 5-aminolevulinate [cytosol] + H+ [cytosol]. 5-Aminolevulinate Transport in via Proton Symport, no gene assigned. PMID 21749716.
- 11,12-EET [cytosol] + ATP [cytosol] + H2O [cytosol] => ADP [cytosol] + H+ [cytosol] + Pi [cytosol] + 11,12-EET [extracellular]. Transport of 11, 12-EET, FATP, no gene assigned. PMID 23104810. Closed in the default model.
- 11,12-EET [extracellular] => 11,12-EET [cytosol]. Transport of 11, 12-EET, Diffusion, no gene assigned. PMID 17494091, 17164132, 8593700.
- 14,15-EET [cytosol] + ATP [cytosol] + H2O [cytosol] => ADP [cytosol] + H+ [cytosol] + Pi [cytosol] + 14,15-EET [extracellular]. Transport of 14, 15-EET, Active Transport, no gene assigned. PMID 9831619, 5555776, 23104810. Closed in the default model.
- 14,15-EET [extracellular] => 14,15-EET [cytosol]. Transport of 14, 15-EET, Diffusion, no gene assigned. PMID 17494091, 17164132, 8593700.
- 12(S)-HHT [cytosol] + ATP [cytosol] + H2O [cytosol] => ADP [cytosol] + H+ [cytosol] + Pi [cytosol] + 12(S)-HHT [extracellular]. Transport of 12S-HHT, FATP, no gene assigned. PMID 24653705, 9831619, 5555776, 23104810. Closed in the default model.
- 12(S)-HHT [extracellular] => 12(S)-HHT [cytosol]. Transport of 12S-HHT by Diffusion, no gene assigned. PMID 17494091, 17164132, 8593700.
- 15(S)-HETrE [cytosol] + ATP [cytosol] + H2O [cytosol] => ADP [cytosol] + H+ [cytosol] + Pi [cytosol] + 15(S)-HETrE [extracellular]. Transport of 15-Hydroxy- (8Z, 11Z, 13E)-Eicosatrienoate, Active Transport, no gene assigned. PMID 24653705, 9831619, 5555776, 23104810. Closed in the default model.
- ATP [cytosol] + H2O [cytosol] + 15(S)-HETrE [extracellular] => 15(S)-HETrE [cytosol] + ADP [cytosol] + H+ [cytosol] + Pi [cytosol]. Transport of 15-Hydroxy- (8Z, 11Z, 13E)-Eicosatrienoate, Active, encoded by SLC27A5 or SLC27A6 or SLC27A1 or SLC27A2 or SLC27A3 or SLC27A4. PMID 16868315, 17901542, 16357361, 17495600.
- 15(S)-HEPE [cytosol] + ATP [cytosol] + H2O [cytosol] => ADP [cytosol] + H+ [cytosol] + Pi [cytosol] + 15(S)-HEPE [extracellular]. Transport of 15(S)-HEPE, Active Transport, no gene assigned. PMID 24653705, 9831619, 5555776, 23104810. Closed in the default model.
- 15(S)-HEPE [extracellular] => 15(S)-HEPE [cytosol]. Transport of 15(S)-HEPE, Diffusion, no gene assigned. PMID 17494091, 17164132, 8593700.
- 14,15-DiHETE [cytosol] + ATP [cytosol] + H2O [cytosol] => ADP [cytosol] + H+ [cytosol] + Pi [cytosol] + 14,15-DiHETE [extracellular]. Transport of 14, 15-DIHETE, Active Transport, no gene assigned. PMID 24653705, 9831619, 5555776, 23104810.
- 14,15-DiHETE [extracellular] => 14,15-DiHETE [cytosol]. Transport of 14, 15-DIHETE, Diffusion, no gene assigned. PMID 17494091, 17164132, 8593700. Closed in the default model.
- chloride [extracellular] + malonate [cytosol] => chloride [cytosol] + malonate [extracellular]. Malonate Transport, Antiport with Chloride, no gene assigned. PMID 3627105. Closed in the default model.
- P-Cresol Sulfate [cytosol] => P-Cresol Sulfate [extracellular]. Secretion of P-Cresol Sulfate, no gene assigned. PMID 21343587. Closed in the default model.
- P-Cresol Sulfate [extracellular] => P-Cresol Sulfate [cytosol]. Uptake of P-Cresol Sulfate, no gene assigned. PMID 21343587. Closed in the default model.
- 3-Hydroxycinnamic Acid [extracellular] => 3-Hydroxycinnamic Acid [cytosol]. 3-Hydroxycinnamic Acid Uptake, no gene assigned. PMID 12904817. Closed in the default model.
- 3-Hydroxycinnamic Acid [cytosol] => 3-Hydroxycinnamic Acid [extracellular]. 3-Hydroxycinanmic Acid Secretion, no gene assigned. PMID 12904817. Closed in the default model.
- 3-Hydroxyphenylpropionic Acid (3-Hppa) [extracellular] => 3-Hydroxyphenylpropionic Acid (3-Hppa) [cytosol]. 3-Hydroxyphenylpropionic Acid Uptake, no gene assigned. PMID 12904817, 12663291. Closed in the default model.
- 3-Hydroxyphenylpropionic Acid (3-Hppa) [cytosol] => 3-Hydroxyphenylpropionic Acid (3-Hppa) [extracellular]. 3-Hydroxyphenylpropionic Acid Secretion, no gene assigned. PMID 12904817, 12663291. Closed in the default model.
- normetanephrine [extracellular] => normetanephrine [cytosol]. Transport of L-Normetanephrine, no gene assigned. PMID 24870542. Closed in the default model.
- 2 ATP [cytosol] + 2 H2O [cytosol] + 3 normetanephrine [cytosol] => 2 ADP [cytosol] + 2 H+ [cytosol] + 2 Pi [cytosol] + 3 normetanephrine [extracellular]. L-Normetanephrine Seceretion via Secretory Vesicle (ATP Driven), no gene assigned. PMID 21749716.
- H+ [extracellular] + N-acetylneuraminate [extracellular] => H+ [cytosol] + N-acetylneuraminate [cytosol]. N-Acetylneuraminate Proton Symport (EC 3.1.4.12), no gene assigned. PMID 21749716. Closed in the default model.
- N-acetylneuraminate [cytosol] => N-acetylneuraminate [extracellular]. N-Acetylneuraminate Export, no gene assigned. PMID 25901891.
- PI pool [cytosol] => PI pool [extracellular]. Transport of 1-Phosphatidyl-1D-Myo-Inositol, no gene assigned. PMID 8145081. Closed in the default model.
- PI pool [extracellular] => PI pool [cytosol]. Transport of 1-Phosphatidyl-1D-Myo-Inositol, Vescicular (EC 3.6.3.44, 3.6.3.1), no gene assigned. PMID 10856719.
- 1-Palmitoylglycerophosphoinositol [cytosol] => 1-Palmitoylglycerophosphoinositol [extracellular]. Transport of 1-Palmitoylglycerophosphoinositol, no gene assigned. PMID 8145081. Closed in the default model.
- 1-Palmitoylglycerophosphoinositol [extracellular] => 1-Palmitoylglycerophosphoinositol [cytosol]. Transport of 1-Palmitoylglycerophosphoinositol, Vescicular, no gene assigned. PMID 10856719. Closed in the default model.
- 1-Arachidonoylglycerophosphoinositol [cytosol] => 1-Arachidonoylglycerophosphoinositol [extracellular]. Transport of 1-Arachidonoylglycerophosphoinositol, no gene assigned. PMID 8145081. Closed in the default model.
- 1-Arachidonoylglycerophosphoinositol [extracellular] => 1-Arachidonoylglycerophosphoinositol [cytosol]. Transport of 1-Arachidonoylglycerophosphoinositol, Vescicular, no gene assigned. PMID 10856719. Closed in the default model.
- 1-Stearoylglycerophosphoinositol [cytosol] => 1-Stearoylglycerophosphoinositol [extracellular]. Transport of 1-Stearoylglycerophosphoinositol, no gene assigned. PMID 8145081. Closed in the default model.
- 1-Stearoylglycerophosphoinositol [extracellular] => 1-Stearoylglycerophosphoinositol [cytosol]. Transport of 1-Stearoylglycerophosphoinositol, Vescicular, no gene assigned. PMID 10856719. Closed in the default model.
- ATP [cytosol] + H2O [cytosol] + 1-Docosahexenoylglycerophosphocholine (Delta 4, 7, 10, 13, 16, 19), Sn1-Lpc (22:6) [cytosol] => ADP [cytosol] + H+ [cytosol] + Pi [cytosol] + 1-Docosahexenoylglycerophosphocholine (Delta 4, 7, 10, 13, 16, 19), Sn1-Lpc (22:6) [extracellular]. Transport of 1-Docosahexenoylglycerophosphocholine (Delta 4, 7, 10, 13, 16, 19), Sn1-Lpc (22:6) (EC 3.6.3.44, 3.6.3.1), encoded by ABCB4 or ATP8B1 or ATP8B2 or ABCA1 or ATP10A. PMID 9070263, 11355874, 25947375. Closed in the default model.
- 1-Docosahexenoylglycerophosphocholine (Delta 4, 7, 10, 13, 16, 19), Sn1-Lpc (22:6) [extracellular] => 1-Docosahexenoylglycerophosphocholine (Delta 4, 7, 10, 13, 16, 19), Sn1-Lpc (22:6) [cytosol]. Transport of 1-Docosahexenoylglycerophosphocholine (Delta 4, 7, 10, 13, 16, 19), Sn1-Lpc (22:6), Vescicular (EC 3.6.3.44, 3.6.3.1), no gene assigned. PMID 10856719. Closed in the default model.
- ATP [cytosol] + H2O [cytosol] + 2-Linoleoylglycerophosphocholine [cytosol] => ADP [cytosol] + H+ [cytosol] + Pi [cytosol] + 2-Linoleoylglycerophosphocholine [extracellular]. Transport of 2-Linoleoylglycerophosphocholine (EC 3.6.3.44, 3.6.3.1), encoded by ABCB4 or ATP8B1 or ATP8B2 or ABCA1 or ATP10A. PMID 9070263, 11355874, 25947375. Closed in the default model.
- 2-Linoleoylglycerophosphocholine [extracellular] => 2-Linoleoylglycerophosphocholine [cytosol]. Transport of 2-Linoleoylglycerophosphocholine, Vescicular, no gene assigned. PMID 10856719. Closed in the default model.
- ATP [cytosol] + H2O [cytosol] + 2-Oleoylglycerophosphocholine [cytosol] => ADP [cytosol] + H+ [cytosol] + Pi [cytosol] + 2-Oleoylglycerophosphocholine [extracellular]. Transport of 2-Oleoylglycerophosphocholine (EC 3.6.3.44, 3.6.3.1), encoded by ABCB4 or ATP8B1 or ATP8B2 or ABCA1 or ATP10A. PMID 9070263, 11355874, 25947375. Closed in the default model.
- 2-Oleoylglycerophosphocholine [extracellular] => 2-Oleoylglycerophosphocholine [cytosol]. Transport of 2-Oleoylglycerophosphocholine, Vescicular, no gene assigned. PMID 10856719. Closed in the default model.
- ATP [cytosol] + H2O [cytosol] + 2-Stearoylglycerophosphocholine [cytosol] => ADP [cytosol] + H+ [cytosol] + Pi [cytosol] + 2-Stearoylglycerophosphocholine [extracellular]. Transport of 2-Stearoylglycerophosphocholine (EC 3.6.3.44, 3.6.3.1), encoded by ABCB4 or ATP8B1 or ATP8B2 or ABCA1 or ATP10A. PMID 9070263, 11355874, 25947375. Closed in the default model.
- 2-Stearoylglycerophosphocholine [extracellular] => 2-Stearoylglycerophosphocholine [cytosol]. Transport of 2-Stearoylglycerophosphocholine, Vescicular, no gene assigned. PMID 10856719. Closed in the default model.
- ATP [cytosol] + H2O [cytosol] + 1-Arachidonoyl-Glycero-3-Phosphocholine [cytosol] => ADP [cytosol] + H+ [cytosol] + Pi [cytosol] + 1-Arachidonoyl-Glycero-3-Phosphocholine [extracellular]. Transport of 1-Arachidonoyl-Glycero-3-Phosphocholine (EC 3.6.3.44, 3.6.3.1), encoded by ABCB4 or ATP8B1 or ATP8B2 or ABCA1 or ATP10A. PMID 9070263, 11355874, 25947375. Closed in the default model.
- 1-Arachidonoyl-Glycero-3-Phosphocholine [extracellular] => 1-Arachidonoyl-Glycero-3-Phosphocholine [cytosol]. Transport of 1-Arachidonoyl-Glycero-3-Phosphocholine, Vescicular, no gene assigned. PMID 10856719. Closed in the default model.
- ATP [cytosol] + H2O [cytosol] + 1-Docosahexaenoylglycerophosphocholine [cytosol] => ADP [cytosol] + H+ [cytosol] + Pi [cytosol] + 1-Docosahexaenoylglycerophosphocholine [extracellular]. Transport of 1-Docosahexaenoylglycerophosphocholine (EC 3.6.3.44, 3.6.3.1), encoded by ABCB4 or ATP8B1 or ATP8B2 or ABCA1 or ATP10A. PMID 9070263, 11355874, 25947375. Closed in the default model.
- 1-Docosahexaenoylglycerophosphocholine [extracellular] => 1-Docosahexaenoylglycerophosphocholine [cytosol]. Transport of 1-Docosahexaenoylglycerophosphocholine, Vescicular, no gene assigned. PMID 10856719. Closed in the default model.
- ATP [cytosol] + H2O [cytosol] + 1-Eicosadienoylglycerophosphocholine (Delta 11,14) [cytosol] => ADP [cytosol] + H+ [cytosol] + Pi [cytosol] + 1-Eicosadienoylglycerophosphocholine (Delta 11,14) [extracellular]. Transport of 1-Eicosadienoylglycerophosphocholine (Delta 11, 14) (EC 3.6.3.44, 3.6.3.1), encoded by ABCB4 or ATP8B1 or ATP8B2 or ABCA1 or ATP10A. PMID 9070263, 11355874, 25947375. Closed in the default model.
- 1-Eicosadienoylglycerophosphocholine (Delta 11,14) [extracellular] => 1-Eicosadienoylglycerophosphocholine (Delta 11,14) [cytosol]. Transport of 1-Eicosadienoylglycerophosphocholine (Delta 11, 14), Vescicular, no gene assigned. PMID 10856719. Closed in the default model.
- ATP [cytosol] + H2O [cytosol] + 1-Eicosatrienoylglycerophosphocholine (Delta 11, 14, 17) [cytosol] => ADP [cytosol] + H+ [cytosol] + Pi [cytosol] + 1-Eicosatrienoylglycerophosphocholine (Delta 11, 14, 17) [extracellular]. Transport of 1-Eicosatrienoylglycerophosphocholine (Delta 11, 14, 17) (EC 3.6.3.44, 3.6.3.1), encoded by ABCB4 or ATP8B1 or ATP8B2 or ABCA1 or ATP10A. PMID 9070263, 11355874, 25947375. Closed in the default model.
- 1-Eicosatrienoylglycerophosphocholine (Delta 11, 14, 17) [extracellular] => 1-Eicosatrienoylglycerophosphocholine (Delta 11, 14, 17) [cytosol]. Transport of 1-Eicosatrienoylglycerophosphocholine (Delta 11, 14, 17), Vescicular, no gene assigned. PMID 10856719. Closed in the default model.
- ATP [cytosol] + H2O [cytosol] + 1-Heptadecanoylglycerophosphocholine [cytosol] => ADP [cytosol] + H+ [cytosol] + Pi [cytosol] + 1-Heptadecanoylglycerophosphocholine [extracellular]. Transport of 1-Heptadecanoylglycerophosphocholine (EC 3.6.3.44, 3.6.3.1), encoded by ABCB4 or ATP8B1 or ATP8B2 or ABCA1 or ATP10A. PMID 9070263, 11355874, 25947375. Closed in the default model.
- 1-Heptadecanoylglycerophosphocholine [extracellular] => 1-Heptadecanoylglycerophosphocholine [cytosol]. Transport of 1-Heptadecanoylglycerophosphocholine, Vescicular, no gene assigned. PMID 10856719. Closed in the default model.
- ATP [cytosol] + H2O [cytosol] + 1-Linoleoylglycerophosphocholine (Delta 9,12) [cytosol] => ADP [cytosol] + H+ [cytosol] + Pi [cytosol] + 1-Linoleoylglycerophosphocholine (Delta 9,12) [extracellular]. Transport of 1-Linoleoylglycerophosphocholine (Delta 9, 12) (EC 3.6.3.44, 3.6.3.1), encoded by ABCB4 or ATP8B1 or ATP8B2 or ABCA1 or ATP10A. PMID 9070263, 11355874, 25947375. Closed in the default model.
- 1-Linoleoylglycerophosphocholine (Delta 9,12) [extracellular] => 1-Linoleoylglycerophosphocholine (Delta 9,12) [cytosol]. Transport of 1-Linoleoylglycerophosphocholine (Delta 9, 12), Vescicular (EC 3.6.3.44, 3.6.3.1), no gene assigned. PMID 10856719. Closed in the default model.
- ATP [cytosol] + H2O [cytosol] + 1-Myristoylglycerophosphocholine [cytosol] => ADP [cytosol] + H+ [cytosol] + Pi [cytosol] + 1-Myristoylglycerophosphocholine [extracellular]. Transport of 1-Myristoylglycerophosphocholine (EC 3.6.3.44, 3.6.3.1), encoded by ABCB4 or ATP8B1 or ATP8B2 or ABCA1 or ATP10A. PMID 9070263, 11355874, 25947375. Closed in the default model.
- 1-Myristoylglycerophosphocholine [extracellular] => 1-Myristoylglycerophosphocholine [cytosol]. Transport of 1-Myristoylglycerophosphocholine, Vescicular, no gene assigned. PMID 10856719. Closed in the default model.
- ATP [cytosol] + H2O [cytosol] + 1-Pentadecanoylglycerophosphocholine, Sn1-Lpc (15:0) [cytosol] => ADP [cytosol] + H+ [cytosol] + Pi [cytosol] + 1-Pentadecanoylglycerophosphocholine, Sn1-Lpc (15:0) [extracellular]. Transport of 1-Pentadecanoylglycerophosphocholine, Sn1-Lpc (15:0) (EC 3.6.3.44, 3.6.3.1), encoded by ABCB4 or ATP8B1 or ATP8B2 or ABCA1 or ATP10A. PMID 9070263, 11355874, 25947375. Closed in the default model.
- 1-Pentadecanoylglycerophosphocholine, Sn1-Lpc (15:0) [extracellular] => 1-Pentadecanoylglycerophosphocholine, Sn1-Lpc (15:0) [cytosol]. Transport of 1-Pentadecanoylglycerophosphocholine, Sn1-Lpc (15:0), Vescicular, no gene assigned. PMID 10856719. Closed in the default model.
- ATP [cytosol] + H2O [cytosol] + 1-Octadeca-Trienoylglycerophosphocholine, Sn1-Lpc (18:3, Delta 9, 12, 15) [cytosol] => ADP [cytosol] + H+ [cytosol] + Pi [cytosol] + 1-Octadeca-Trienoylglycerophosphocholine, Sn1-Lpc (18:3, Delta 9, 12, 15) [extracellular]. Transport of 1-Octadeca-Trienoylglycerophosphocholine, Sn1-Lpc (18:3, Delta 9, 12, 15) (EC 3.6.3.44, 3.6.3.1), encoded by ABCB4 or ATP8B1 or ATP8B2 or ABCA1 or ATP10A. PMID 9070263, 11355874, 25947375. Closed in the default model.
- 1-Octadeca-Trienoylglycerophosphocholine, Sn1-Lpc (18:3, Delta 9, 12, 15) [extracellular] => 1-Octadeca-Trienoylglycerophosphocholine, Sn1-Lpc (18:3, Delta 9, 12, 15) [cytosol]. Transport of 1-Octadeca-Trienoylglycerophosphocholine, Sn1-Lpc (18:3, Delta 9, 12, 15), Vescicular, no gene assigned. PMID 10856719. Closed in the default model.
- ATP [cytosol] + H2O [cytosol] + 1-Octadeca-Trienoylglycerophosphocholine, Sn1-Lpc (18:3, Delta 6, 9, 12) [cytosol] => ADP [cytosol] + H+ [cytosol] + Pi [cytosol] + 1-Octadeca-Trienoylglycerophosphocholine, Sn1-Lpc (18:3, Delta 6, 9, 12) [extracellular]. Transport of 1-Octadeca-Trienoylglycerophosphocholine, Sn1-Lpc (18:3, Delta 6, 9, 12) (EC 3.6.3.44, 3.6.3.1), encoded by ABCB4 or ATP8B1 or ATP8B2 or ABCA1 or ATP10A. PMID 9070263, 11355874, 25947375. Closed in the default model.
- 1-Octadeca-Trienoylglycerophosphocholine, Sn1-Lpc (18:3, Delta 6, 9, 12) [extracellular] => 1-Octadeca-Trienoylglycerophosphocholine, Sn1-Lpc (18:3, Delta 6, 9, 12) [cytosol]. Transport of 1-Octadeca-Trienoylglycerophosphocholine, Sn1-Lpc (18:3, Delta 6, 9, 12), Vescicular, no gene assigned. PMID 10856719. Closed in the default model.
- ATP [cytosol] + H2O [cytosol] + 1-Nonadecanoylglycerophosphocholine, Sn1-Lpc (19:0) [cytosol] => ADP [cytosol] + H+ [cytosol] + Pi [cytosol] + 1-Nonadecanoylglycerophosphocholine, Sn1-Lpc (19:0) [extracellular]. Transport of 1-NoNADecanoylglycerophosphocholine, Sn1-Lpc (19:0) (EC 3.6.3.44, 3.6.3.1), encoded by ABCB4 or ATP8B1 or ATP8B2 or ABCA1 or ATP10A. PMID 9070263, 11355874, 25947375. Closed in the default model.
- 1-Nonadecanoylglycerophosphocholine, Sn1-Lpc (19:0) [extracellular] => 1-Nonadecanoylglycerophosphocholine, Sn1-Lpc (19:0) [cytosol]. Transport of 1-NoNADecanoylglycerophosphocholine, Sn1-Lpc (19:0), Vescicular (EC 3.6.3.44, 3.6.3.1), no gene assigned. PMID 10856719. Closed in the default model.
- ATP [cytosol] + H2O [cytosol] + 1-Eicosenoylglycerophosphocholine (Delta 11) ,Sn1-Lpc (20:1) [cytosol] => ADP [cytosol] + H+ [cytosol] + Pi [cytosol] + 1-Eicosenoylglycerophosphocholine (Delta 11) ,Sn1-Lpc (20:1) [extracellular]. Transport of 1-Eicosenoylglycerophosphocholine (Delta 11) , Sn1-Lpc (20:1) (EC 3.6.3.44, 3.6.3.1), encoded by ABCB4 or ATP8B1 or ATP8B2 or ABCA1 or ATP10A. PMID 9070263, 11355874, 25947375. Closed in the default model.
- 1-Eicosenoylglycerophosphocholine (Delta 11) ,Sn1-Lpc (20:1) [extracellular] => 1-Eicosenoylglycerophosphocholine (Delta 11) ,Sn1-Lpc (20:1) [cytosol]. Transport of 1-Eicosenoylglycerophosphocholine (Delta 11) , Sn1-Lpc (20:1), Vescicular (EC 3.6.3.44, 3.6.3.1), no gene assigned. PMID 10856719. Closed in the default model.
- ATP [cytosol] + H2O [cytosol] + 1-Dihomo-Linolenoylglycerophosphocholine (20:3, Delta 8, 11, 14), Lysopc A C20:3 [cytosol] => ADP [cytosol] + H+ [cytosol] + Pi [cytosol] + 1-Dihomo-Linolenoylglycerophosphocholine (20:3, Delta 8, 11, 14), Lysopc A C20:3 [extracellular]. Transport of 1-Dihomo-Linolenoylglycerophosphocholine (20:3, Delta 8, 11, 14), Lysopc A C20:3 (EC 3.6.3.44, 3.6.3.1), encoded by ABCB4 or ATP8B1 or ATP8B2 or ABCA1 or ATP10A. PMID 9070263, 11355874, 25947375. Closed in the default model.
- 1-Dihomo-Linolenoylglycerophosphocholine (20:3, Delta 8, 11, 14), Lysopc A C20:3 [extracellular] => 1-Dihomo-Linolenoylglycerophosphocholine (20:3, Delta 8, 11, 14), Lysopc A C20:3 [cytosol]. Transport of 1-Dihomo-Linolenoylglycerophosphocholine (20:3, Delta 8, 11, 14), Lysopc A C20:3, Vescicular (EC 3.6.3.44, 3.6.3.1), no gene assigned. PMID 10856719. Closed in the default model.
- ATP [cytosol] + H2O [cytosol] + 1-Eicosatetraenoylglycerophosphocholine (Delta 8, 11, 14, 17), Sn1-Lpc (20:4) [cytosol] => ADP [cytosol] + H+ [cytosol] + Pi [cytosol] + 1-Eicosatetraenoylglycerophosphocholine (Delta 8, 11, 14, 17), Sn1-Lpc (20:4) [extracellular]. Transport of 1-Eicosatetraenoylglycerophosphocholine (Delta 8, 11, 14, 17), Sn1-Lpc (20:4) (EC 3.6.3.44, 3.6.3.1), encoded by ABCB4 or ATP8B1 or ATP8B2 or ABCA1 or ATP10A. PMID 9070263, 11355874, 25947375. Closed in the default model.
- 1-Eicosatetraenoylglycerophosphocholine (Delta 8, 11, 14, 17), Sn1-Lpc (20:4) [extracellular] => 1-Eicosatetraenoylglycerophosphocholine (Delta 8, 11, 14, 17), Sn1-Lpc (20:4) [cytosol]. Transport of 1-Eicosatetraenoylglycerophosphocholine (Delta 8, 11, 14, 17), Sn1-Lpc (20:4), Vescicular (EC 3.6.3.44, 3.6.3.1), no gene assigned. PMID 10856719. Closed in the default model.
- ATP [cytosol] + H2O [cytosol] + 1-Eicosapentenoylglycerophosphocholine (Delta 5, 8, 11, 14, 17), Sn1-Lpc (20:5) [cytosol] => ADP [cytosol] + H+ [cytosol] + Pi [cytosol] + 1-Eicosapentenoylglycerophosphocholine (Delta 5, 8, 11, 14, 17), Sn1-Lpc (20:5) [extracellular]. Transport of 1-Eicosapentenoylglycerophosphocholine (Delta 5, 8, 11, 14, 17), Sn1-Lpc (20:5) (EC 3.6.3.44, 3.6.3.1), encoded by ABCB4 or ATP8B1 or ATP8B2 or ABCA1 or ATP10A. PMID 9070263, 11355874, 25947375. Closed in the default model.
- 1-Eicosapentenoylglycerophosphocholine (Delta 5, 8, 11, 14, 17), Sn1-Lpc (20:5) [extracellular] => 1-Eicosapentenoylglycerophosphocholine (Delta 5, 8, 11, 14, 17), Sn1-Lpc (20:5) [cytosol]. Transport of 1-Eicosapentenoylglycerophosphocholine (Delta 5, 8, 11, 14, 17), Sn1-Lpc (20:5), Vescicular (EC 3.6.3.44, 3.6.3.1), no gene assigned. PMID 10856719. Closed in the default model.
- ATP [cytosol] + H2O [cytosol] + 1-Docosatetraenoylglycerophosphocholine (Delta 7, 10, 13, 16), Sn1-Lpc (22:4) [cytosol] => ADP [cytosol] + H+ [cytosol] + Pi [cytosol] + 1-Docosatetraenoylglycerophosphocholine (Delta 7, 10, 13, 16), Sn1-Lpc (22:4) [extracellular]. Transport of 1-Docosatetraenoylglycerophosphocholine (Delta 7, 10, 13, 16), Sn1-Lpc (22:4) (EC 3.6.3.44, 3.6.3.1), encoded by ABCB4 or ATP8B1 or ATP8B2 or ABCA1 or ATP10A. PMID 9070263, 11355874, 25947375. Closed in the default model.
- 1-Docosatetraenoylglycerophosphocholine (Delta 7, 10, 13, 16), Sn1-Lpc (22:4) [extracellular] => 1-Docosatetraenoylglycerophosphocholine (Delta 7, 10, 13, 16), Sn1-Lpc (22:4) [cytosol]. Transport of 1-Docosatetraenoylglycerophosphocholine (Delta 7, 10, 13, 16), Sn1-Lpc (22:4), Vescicular (EC 3.6.3.44, 3.6.3.1), no gene assigned. PMID 10856719. Closed in the default model.
- ATP [cytosol] + H2O [cytosol] + 1-Docosapentenoylglycerophosphocholine (Delta 7, 10, 13, 16, 19), Sn1-Lpc (22:5)-W3 [cytosol] => ADP [cytosol] + H+ [cytosol] + Pi [cytosol] + 1-Docosapentenoylglycerophosphocholine (Delta 7, 10, 13, 16, 19), Sn1-Lpc (22:5)-W3 [extracellular]. Transport of 1-Docosapentenoylglycerophosphocholine (Delta 7, 10, 13, 16, 19), Sn1-Lpc (22:5)-W3 (EC 3.6.3.44, 3.6.3.1), encoded by ABCB4 or ATP8B1 or ATP8B2 or ABCA1 or ATP10A. PMID 9070263, 11355874, 25947375. Closed in the default model.
- 1-Docosapentenoylglycerophosphocholine (Delta 7, 10, 13, 16, 19), Sn1-Lpc (22:5)-W3 [extracellular] => 1-Docosapentenoylglycerophosphocholine (Delta 7, 10, 13, 16, 19), Sn1-Lpc (22:5)-W3 [cytosol]. Transport of 1-Docosapentenoylglycerophosphocholine (Delta 7, 10, 13, 16, 19), Sn1-Lpc (22:5)-W3, Vescicular (EC 3.6.3.44, 3.6.3.1), no gene assigned. PMID 10856719. Closed in the default model.
- ATP [cytosol] + H2O [cytosol] + 1-Docosapentenoylglycerophosphocholine (Delta 4, 7, 10, 13, 16), Sn1-Lpc (22:5)-W6 [cytosol] => ADP [cytosol] + H+ [cytosol] + Pi [cytosol] + 1-Docosapentenoylglycerophosphocholine (Delta 4, 7, 10, 13, 16), Sn1-Lpc (22:5)-W6 [extracellular]. Transport of 1-Docosapentenoylglycerophosphocholine (Delta 4, 7, 10, 13, 16), Sn1-Lpc (22:5)-W6 (EC 3.6.3.44, 3.6.3.1), encoded by ABCB4 or ATP8B1 or ATP8B2 or ABCA1 or ATP10A. PMID 9070263, 11355874, 25947375. Closed in the default model.
- 1-Docosapentenoylglycerophosphocholine (Delta 4, 7, 10, 13, 16), Sn1-Lpc (22:5)-W6 [extracellular] => 1-Docosapentenoylglycerophosphocholine (Delta 4, 7, 10, 13, 16), Sn1-Lpc (22:5)-W6 [cytosol]. Transport of 1-Docosapentenoylglycerophosphocholine (Delta 4, 7, 10, 13, 16), Sn1-Lpc (22:5)-W6, Vescicular (EC 3.6.3.44, 3.6.3.1), no gene assigned. PMID 10856719. Closed in the default model.
- ATP [cytosol] + H2O [cytosol] + 1-Lignocericylglycerophosphocholine (24:0), Lysopc A C24 [cytosol] => ADP [cytosol] + H+ [cytosol] + Pi [cytosol] + 1-Lignocericylglycerophosphocholine (24:0), Lysopc A C24 [extracellular]. Transport of 1-Lignocericylglycerophosphocholine (24:0), Lysopc A C24 (EC 3.6.3.44, 3.6.3.1), encoded by ABCB4 or ATP8B1 or ATP8B2 or ABCA1 or ATP10A. PMID 9070263, 11355874, 25947375. Closed in the default model.
- 1-Lignocericylglycerophosphocholine (24:0), Lysopc A C24 [extracellular] => 1-Lignocericylglycerophosphocholine (24:0), Lysopc A C24 [cytosol]. Transport of 1-Lignocericylglycerophosphocholine (24:0), Lysopc A C24, Vescicular (EC 3.6.3.44, 3.6.3.1), no gene assigned. PMID 10856719. Closed in the default model.
- ATP [cytosol] + H2O [cytosol] + 1-Oleoylglycerophosphocholine (Delta 9) [cytosol] => ADP [cytosol] + H+ [cytosol] + Pi [cytosol] + 1-Oleoylglycerophosphocholine (Delta 9) [extracellular]. Transport of 1-Oleoylglycerophosphocholine (Delta 9) (EC 3.6.3.44, 3.6.3.1), encoded by ABCB4 or ATP8B1 or ATP8B2 or ABCA1 or ATP10A. PMID 9070263, 11355874, 25947375. Closed in the default model.
- 1-Oleoylglycerophosphocholine (Delta 9) [extracellular] => 1-Oleoylglycerophosphocholine (Delta 9) [cytosol]. Transport of 1-Oleoylglycerophosphocholine (Delta 9), Vescicular (EC 3.6.3.44, 3.6.3.1), no gene assigned. PMID 10856719. Closed in the default model.
- ATP [cytosol] + H2O [cytosol] + 1-Palmitoleoylglycerophosphocholine (Delta 9) [cytosol] => ADP [cytosol] + H+ [cytosol] + Pi [cytosol] + 1-Palmitoleoylglycerophosphocholine (Delta 9) [extracellular]. Transport of 1-Palmitoleoylglycerophosphocholine (Delta 9) (EC 3.6.3.44, 3.6.3.1), encoded by ABCB4 or ATP8B1 or ATP8B2 or ABCA1 or ATP10A. PMID 9070263, 11355874, 25947375. Closed in the default model.
- 1-Palmitoleoylglycerophosphocholine (Delta 9) [extracellular] => 1-Palmitoleoylglycerophosphocholine (Delta 9) [cytosol]. Transport of 1-Palmitoleoylglycerophosphocholine (Delta 9), Vescicular (EC 3.6.3.44, 3.6.3.1), no gene assigned. PMID 10856719. Closed in the default model.
- ATP [cytosol] + H2O [cytosol] + 1-Stearoylglycerophosphocholine [cytosol] => ADP [cytosol] + H+ [cytosol] + Pi [cytosol] + 1-Stearoylglycerophosphocholine [extracellular]. Transport of 1-Stearoylglycerophosphocholine (EC 3.6.3.44, 3.6.3.1), encoded by ABCB4 or ATP8B1 or ATP8B2 or ABCA1 or ATP10A. PMID 9070263, 11355874, 25947375. Closed in the default model.
- 1-Stearoylglycerophosphocholine [extracellular] => 1-Stearoylglycerophosphocholine [cytosol]. Transport of 1-Stearoylglycerophosphocholine, Vescicular (EC 3.6.3.44, 3.6.3.1), no gene assigned. PMID 10856719. Closed in the default model.
- ATP [cytosol] + H2O [cytosol] + 1-Didecanoylglycerophosphoethanolamine (C12:0 Pe) [cytosol] => ADP [cytosol] + H+ [cytosol] + Pi [cytosol] + 1-Didecanoylglycerophosphoethanolamine (C12:0 Pe) [extracellular]. Transport of 1-Didecanoylglycerophosphoethanolamine (C12:0 Pe) (EC 3.6.3.1), encoded by ATP11A or ATP11C. PMID 25947375. Closed in the default model.
- 1-Didecanoylglycerophosphoethanolamine (C12:0 Pe) [extracellular] => 1-Didecanoylglycerophosphoethanolamine (C12:0 Pe) [cytosol]. Transport of 1-Didecanoylglycerophosphoethanolamine (C12:0 Pe), Vescicular (EC 3.6.3.44, 3.6.3.1), no gene assigned. PMID 10856719. Closed in the default model.
- ATP [cytosol] + H2O [cytosol] + 1-Tridecanoylglycerophosphoethanolamine (C13:0 Pe) [cytosol] => ADP [cytosol] + H+ [cytosol] + Pi [cytosol] + 1-Tridecanoylglycerophosphoethanolamine (C13:0 Pe) [extracellular]. Transport of 1-Tridecanoylglycerophosphoethanolamine (C13:0 Pe) (EC 3.6.3.1), encoded by ATP11A or ATP11C. PMID 25947375. Closed in the default model.
- 1-Tridecanoylglycerophosphoethanolamine (C13:0 Pe) [extracellular] => 1-Tridecanoylglycerophosphoethanolamine (C13:0 Pe) [cytosol]. Transport of 1-Tridecanoylglycerophosphoethanolamine (C13:0 Pe), Vescicular (EC 3.6.3.44, 3.6.3.1), no gene assigned. PMID 10856719. Closed in the default model.
- ATP [cytosol] + H2O [cytosol] + 1-Myristoylglycerophosphoethanolamine (C14:0 Pe) [cytosol] => ADP [cytosol] + H+ [cytosol] + Pi [cytosol] + 1-Myristoylglycerophosphoethanolamine (C14:0 Pe) [extracellular]. Transport of 1-Myristoylglycerophosphoethanolamine (C14:0 Pe) (EC 3.6.3.1), encoded by ATP11A or ATP11C. PMID 25947375. Closed in the default model.
- 1-Myristoylglycerophosphoethanolamine (C14:0 Pe) [extracellular] => 1-Myristoylglycerophosphoethanolamine (C14:0 Pe) [cytosol]. Transport of 1-Myristoylglycerophosphoethanolamine (C14:0 Pe), Vescicular (EC 3.6.3.44, 3.6.3.1), no gene assigned. PMID 10856719. Closed in the default model.
- ATP [cytosol] + H2O [cytosol] + 1-Pentadecanoylglycerophosphoethanolamine (C15:0 Pe) [cytosol] => ADP [cytosol] + H+ [cytosol] + Pi [cytosol] + 1-Pentadecanoylglycerophosphoethanolamine (C15:0 Pe) [extracellular]. Transport of 1-Pentadecanoylglycerophosphoethanolamine (C15:0 Pe) (EC 3.6.3.1), encoded by ATP11A or ATP11C. PMID 25947375. Closed in the default model.
- 1-Pentadecanoylglycerophosphoethanolamine (C15:0 Pe) [extracellular] => 1-Pentadecanoylglycerophosphoethanolamine (C15:0 Pe) [cytosol]. Transport of 1-Pentadecanoylglycerophosphoethanolamine (C15:0 Pe), Vescicular (EC 3.6.3.44, 3.6.3.1), no gene assigned. PMID 10856719. Closed in the default model.
- ATP [cytosol] + H2O [cytosol] + 1-Hexadecenoylglycerophosphoethanolamine (C16:1 Pe, Delta 9) [cytosol] => ADP [cytosol] + H+ [cytosol] + Pi [cytosol] + 1-Hexadecenoylglycerophosphoethanolamine (C16:1 Pe, Delta 9) [extracellular]. Transport of 1-Hexadecenoylglycerophosphoethanolamine (C16:1 Pe, Delta 9) (EC 3.6.3.1), encoded by ATP11A or ATP11C. PMID 25947375. Closed in the default model.
- 1-Hexadecenoylglycerophosphoethanolamine (C16:1 Pe, Delta 9) [extracellular] => 1-Hexadecenoylglycerophosphoethanolamine (C16:1 Pe, Delta 9) [cytosol]. Transport of 1-Hexadecenoylglycerophosphoethanolamine (C16:1 Pe, Delta 9), Vescicular (EC 3.6.3.44, 3.6.3.1), no gene assigned. PMID 10856719. Closed in the default model.
- ATP [cytosol] + H2O [cytosol] + 1-Heptadecanoylglycerophosphoethanolamine (C17:0 Pe) [cytosol] => ADP [cytosol] + H+ [cytosol] + Pi [cytosol] + 1-Heptadecanoylglycerophosphoethanolamine (C17:0 Pe) [extracellular]. Transport of 1-Heptadecanoylglycerophosphoethanolamine (C17:0 Pe) (EC 3.6.3.1), encoded by ATP11A or ATP11C. PMID 25947375. Closed in the default model.
- 1-Heptadecanoylglycerophosphoethanolamine (C17:0 Pe) [extracellular] => 1-Heptadecanoylglycerophosphoethanolamine (C17:0 Pe) [cytosol]. Transport of 1-Heptadecanoylglycerophosphoethanolamine (C17:0 Pe), Vescicular (EC 3.6.3.44, 3.6.3.1), no gene assigned. PMID 10856719. Closed in the default model.
- ATP [cytosol] + H2O [cytosol] + 1-Eicosatrienoylglycerophosphoethanolamine (Delta 11, 14, 17), Lpe (20:3) [cytosol] => ADP [cytosol] + H+ [cytosol] + Pi [cytosol] + 1-Eicosatrienoylglycerophosphoethanolamine (Delta 11, 14, 17), Lpe (20:3) [extracellular]. 1-Eicosatrienoylglycerophosphoethanolamine (Delta 11, 14, 17), Lpe (20:3) (EC 3.6.3.1), encoded by ATP11A or ATP11C. PMID 25947375. Closed in the default model.
- 1-Eicosatrienoylglycerophosphoethanolamine (Delta 11, 14, 17), Lpe (20:3) [extracellular] => 1-Eicosatrienoylglycerophosphoethanolamine (Delta 11, 14, 17), Lpe (20:3) [cytosol]. 1-Eicosatrienoylglycerophosphoethanolamine (Delta 11, 14, 17), Lpe (20:3), Vescicular (EC 3.6.3.44, 3.6.3.1), no gene assigned. PMID 10856719. Closed in the default model.
- ATP [cytosol] + H2O [cytosol] + 1-Docosahexenoylglyceroethanolamine (Delta 4, 7, 10, 13, 16, 19), Lpe (22:6) [cytosol] => ADP [cytosol] + H+ [cytosol] + Pi [cytosol] + 1-Docosahexenoylglyceroethanolamine (Delta 4, 7, 10, 13, 16, 19), Lpe (22:6) [extracellular]. Transport of 1-Docosahexenoylglyceroethanolamine (Delta 4, 7, 10, 13, 16, 19), Lpe (22:6) (EC 3.6.3.1), encoded by ATP11A or ATP11C. PMID 25947375. Closed in the default model.
- 1-Docosahexenoylglyceroethanolamine (Delta 4, 7, 10, 13, 16, 19), Lpe (22:6) [extracellular] => 1-Docosahexenoylglyceroethanolamine (Delta 4, 7, 10, 13, 16, 19), Lpe (22:6) [cytosol]. Transport of 1-Docosahexenoylglyceroethanolamine (Delta 4, 7, 10, 13, 16, 19), Lpe (22:6), Vescicular (EC 3.6.3.44, 3.6.3.1), no gene assigned. PMID 10856719. Closed in the default model.
- ATP [cytosol] + H2O [cytosol] + 2-Linoleoylglycerophosphoethanolamine [cytosol] => ADP [cytosol] + H+ [cytosol] + Pi [cytosol] + 2-Linoleoylglycerophosphoethanolamine [extracellular]. Transport of 2-Linoleoylglycerophosphoethanolamine (EC 3.6.3.1), encoded by ATP11A or ATP11C. PMID 25947375. Closed in the default model.
- 2-Linoleoylglycerophosphoethanolamine [extracellular] => 2-Linoleoylglycerophosphoethanolamine [cytosol]. Transport of 2-Linoleoylglycerophosphoethanolamine, Vescicular (EC 3.6.3.44, 3.6.3.1), no gene assigned. PMID 10856719. Closed in the default model.
- ATP [cytosol] + H2O [cytosol] + 1-Arachidonoyl-Sn-Glycero-3-Phosphoethanolamine [cytosol] => ADP [cytosol] + H+ [cytosol] + Pi [cytosol] + 1-Arachidonoyl-Sn-Glycero-3-Phosphoethanolamine [extracellular]. Transport of 1-Arachidonoyl-Sn-Glycero-3-Phosphoethanolamine (EC 3.6.3.1), encoded by ATP11A or ATP11C. PMID 25947375. Closed in the default model.
- 1-Arachidonoyl-Sn-Glycero-3-Phosphoethanolamine [extracellular] => 1-Arachidonoyl-Sn-Glycero-3-Phosphoethanolamine [cytosol]. Transport of 1-Arachidonoyl-Sn-Glycero-3-Phosphoethanolamine, Vescicular (EC 3.6.3.44, 3.6.3.1), no gene assigned. PMID 10856719. Closed in the default model.
- ATP [cytosol] + H2O [cytosol] + 1-Dihomo-Linolenoylglycerophosphoethanolamine (20:3, Delta 8, 11, 14) [cytosol] => ADP [cytosol] + H+ [cytosol] + Pi [cytosol] + 1-Dihomo-Linolenoylglycerophosphoethanolamine (20:3, Delta 8, 11, 14) [extracellular]. Transport of 1-Dihomo-Linolenoylglycerophosphoethanolamine (20:3, Delta 8, 11, 14) (EC 3.6.3.1), encoded by ATP11A or ATP11C. PMID 25947375. Closed in the default model.
- 1-Dihomo-Linolenoylglycerophosphoethanolamine (20:3, Delta 8, 11, 14) [extracellular] => 1-Dihomo-Linolenoylglycerophosphoethanolamine (20:3, Delta 8, 11, 14) [cytosol]. Transport of 1-Dihomo-Linolenoylglycerophosphoethanolamine (20:3, Delta 8, 11, 14), Vescicular (EC 3.6.3.44, 3.6.3.1), no gene assigned. PMID 10856719. Closed in the default model.
- ATP [cytosol] + H2O [cytosol] + 1-Linoleoylglycerophosphoethanolamine (Delta 9,12) [cytosol] => ADP [cytosol] + H+ [cytosol] + Pi [cytosol] + 1-Linoleoylglycerophosphoethanolamine (Delta 9,12) [extracellular]. Transport of 1-Linoleoylglycerophosphoethanolamine (Delta 9, 12) (EC 3.6.3.1), encoded by ATP11A or ATP11C. PMID 25947375. Closed in the default model.
- 1-Linoleoylglycerophosphoethanolamine (Delta 9,12) [extracellular] => 1-Linoleoylglycerophosphoethanolamine (Delta 9,12) [cytosol]. Transport of 1-Linoleoylglycerophosphoethanolamine (Delta 9, 12), Vescicular (EC 3.6.3.44, 3.6.3.1), no gene assigned. PMID 10856719. Closed in the default model.
- ATP [cytosol] + H2O [cytosol] + 1-Palmitoylglycerophosphoethanolamine [cytosol] => ADP [cytosol] + H+ [cytosol] + Pi [cytosol] + 1-Palmitoylglycerophosphoethanolamine [extracellular]. Transport of 1-Palmitoylglycerophosphoethanolamine (EC 3.6.3.1), encoded by ATP11A or ATP11C. PMID 25947375. Closed in the default model.
- 1-Palmitoylglycerophosphoethanolamine [extracellular] => 1-Palmitoylglycerophosphoethanolamine [cytosol]. Transport of 1-Palmitoylglycerophosphoethanolamine, Vescicular (EC 3.6.3.1), no gene assigned. PMID 10856719. Closed in the default model.
- ATP [cytosol] + H2O [cytosol] + 1-Oleoylglycerophosphoethanolamine (Delta 9) [cytosol] => ADP [cytosol] + H+ [cytosol] + Pi [cytosol] + 1-Oleoylglycerophosphoethanolamine (Delta 9) [extracellular]. Transport of 1-Oleoylglycerophosphoethanolamine (Delta 9) (EC 3.6.3.1), encoded by ATP11A or ATP11C. PMID 25947375. Closed in the default model.
- 1-Oleoylglycerophosphoethanolamine (Delta 9) [extracellular] => 1-Oleoylglycerophosphoethanolamine (Delta 9) [cytosol]. Transport of 1-Oleoylglycerophosphoethanolamine (Delta 9), Vescicular (EC 3.6.3.1), no gene assigned. PMID 10856719. Closed in the default model.
- ATP [cytosol] + H2O [cytosol] + 1-Palmitoylglycerophosphocholine [cytosol] => ADP [cytosol] + H+ [cytosol] + Pi [cytosol] + 1-Palmitoylglycerophosphocholine [extracellular]. Transport of 1-Palmitoylglycerophosphocholine (EC 3.6.3.44, 3.6.3.1), encoded by ABCB4 or ATP8B1 or ATP8B2 or ABCA1 or ATP10A. PMID 9070263, 11355874, 25947375. Closed in the default model.
- 1-Palmitoylglycerophosphocholine [extracellular] => 1-Palmitoylglycerophosphocholine [cytosol]. Transport of 1-Palmitoylglycerophosphocholine, Vescicular (EC 3.6.3.44, 3.6.3.1), no gene assigned. PMID 10856719. Closed in the default model.
- ATP [cytosol] + H2O [cytosol] + 1-Stearoylglycerophosphoethanolamine [cytosol] => ADP [cytosol] + H+ [cytosol] + Pi [cytosol] + 1-Stearoylglycerophosphoethanolamine [extracellular]. Transport of 1-Stearoylglycerophosphoethanolamine (EC 3.6.3.1), encoded by ATP11A or ATP11C. PMID 25947375. Closed in the default model.
- 1-Stearoylglycerophosphoethanolamine [extracellular] => 1-Stearoylglycerophosphoethanolamine [cytosol]. Transport of 1-Stearoylglycerophosphoethanolamine, Vescicular (EC 3.6.3.1), no gene assigned. PMID 10856719. Closed in the default model.
- Sm (D18:0/24:1), Sphingomyelin [cytosol] => Sm (D18:0/24:1), Sphingomyelin [extracellular]. Transport of Sphingomyelin (D18:0/24:1), no gene assigned. Closed in the default model.
- Sm (D18:0/24:1), Sphingomyelin [extracellular] => Sm (D18:0/24:1), Sphingomyelin [cytosol]. Transport of Sphingomyelin (D18:0/24:1) Vescicular Transport (EC 3.6.3.1), no gene assigned. PMID 11581500, 10856719.
- ATP [cytosol] + H2O [cytosol] + Sm (D18:0/24:1), Sphingomyelin [cytosol] => ADP [cytosol] + H+ [cytosol] + Pi [cytosol] + Sm (D18:0/24:1), Sphingomyelin [extracellular]. Transport of Sphingomyelin (D18:0/24:1), Active Transport (EC 3.6.3.44), encoded by ABCB1 or ABCC1.
- Sm (D18:1/14:0), Sphingomyelin [cytosol] => Sm (D18:1/14:0), Sphingomyelin [extracellular]. Transport of Sphingomyelin (D18:1/14:0), no gene assigned. Closed in the default model.
- Sm (D18:1/14:0), Sphingomyelin [extracellular] => Sm (D18:1/14:0), Sphingomyelin [cytosol]. Transport of Sphingomyelin (D18:1/14:0), Vescicular Transport (EC 3.6.3.1), no gene assigned. PMID 11581500, 10856719.
- ATP [cytosol] + H2O [cytosol] + Sm (D18:1/14:0), Sphingomyelin [cytosol] => ADP [cytosol] + H+ [cytosol] + Pi [cytosol] + Sm (D18:1/14:0), Sphingomyelin [extracellular]. Transport of Sphingomyelin (D18:1/14:0), Active Transport (EC 3.6.3.44), encoded by ABCB1 or ABCC1.